One subsystem of AGORA2 Staphylococcus aureus M1034, a genome-scale metabolic model of Staphylococcus aureus M1034, version 2.01: 4 reactions and 5 genes.

1. 8-amino-7-oxononanoate synthase, EC 2.3.1.47
   L-alanine + H+ + Pimeloyl-CoA <-> 8-Amino-7-oxononanoate + CO2 + CoA  (cytosol)

2. adenosylmethionine-8-amino-7-oxononanoate transaminase, EC 2.6.1.62
   8-Amino-7-oxononanoate + S-Adenosyl-L-methionine <-> S-Adenosyl-4-methylthio-2-oxobutanoate + 7,8-Diaminononanoate  (cytosol)
   Genes: 1169259.3.579.peg

3. biotin-carboxyl-carrier-protein:carbon-dioxide ligase (ADP-forming)
   Holocarboxylase (biotin covalent bound to Lys residue of apoC) + ATP + Bicarbonate -> ADP + Carboxybiotin-carboxyl-carrier protein + H+ + phosphate  (cytosol)
   Genes: WUS_RS11505 and WUS_RS12140 and unknown gene and WUS_RS11510

4. Biotin synthase, EC 2.8.1.6
   S-Adenosyl-L-methionine + Dethiobiotin + Sulfur -> Biotin + 5-Deoxyadenosine + H+ + L-methionine  (cytosol)
   Genes: 1169259.3.580.peg

Subsystem: Biotin metabolism